Sulfur metabolism in Holdemanella biformis
Subsystem of 1735.14 (emmamglass/ProbioticsAndWomensHealth), a genome-scale metabolic model of Holdemanella biformis. It holds 3 reactions and 3 genes.
The model file names no subsystems; reactions are grouped by the subsystem or pathway that their identifiers have in BiGG, VMH, KEGG or MetaCyc, so a group may be only a fragment of its pathway.
Gene identifiers with a prefix, such as csr:Cspa_c13420, appear to be sequence matches in KEGG and can belong to other species.

reaction | equation | compartment | EC | gene rule | PMID
3'-Phospho-5'-Adenylyl Sulfate 3'-Phosphohydrolase | H2O + 3-phosphoadenylylsulfate → Phosphate + APS | cytosol | 3.1.3.7 | csr:Cspa_c13420 or euc:EC1_14550 | -
alkanesulfonate, reduced-FMN:oxygen oxidoreductase | Alkanesulfonate + O2 + FMNH2 ⇌ H2O + FMN + Sulfite + RCHO | cytosol | 1.14.14.5 | apak:AP3564_02730 | -
rxn40040_c | 5 H2O + 8 Cytochrome c3+ + H2S2O3 ⇌ 2 Sulfate + 11 H+ + 8 Cytochrome c2+ | cytosol | - | - | -